Biosynthesis of ansamycins in Paenibacillus mucilaginosus 3016
Subsystem of Path2Models BMID000000141489, a genome-scale metabolic model of Paenibacillus mucilaginosus 3016. It holds 1 reaction and 8 genes.
The model assigns no subsystems; reactions are grouped by the KEGG pathway of their KEGG reaction, so a group may be only a fragment of its pathway. Arrows are two-way because the pipeline did not curate directions.

1. sedoheptulose-7-phosphate:D-glyceraldehyde-3-phosphate glycolaldehydetransferase, EC 2.2.1.-, 2.2.1.1
   sedoheptulose 7-phosphate(2-) + 1-deoxy-1-imino-D-erythrose 4-phosphate <-> 3-amino-3-deoxy-D-fructose 6-phosphate + D-ribose 5-phosphate  (intracellular)
   Genes: PM3016_2230 or PM3016_2231 or PM3016_3347 or PM3016_3348 or PM3016_4191 or PM3016_4192 or PM3016_5684 or PM3016_579

Genes: PM3016_2230, PM3016_2231, PM3016_3347, PM3016_3348, PM3016_4191, PM3016_4192, PM3016_5684, PM3016_579